Cardiolipin Biosynthesis CL(18:2(9Z,12Z)/22:5(7Z,10Z,13Z,16Z,19Z)/18:0/20:5(5Z,8Z,11Z,14Z,17Z)) (SMP0659251)

Organism: Rattus norvegicus
Category: Metabolite Pathway / Metabolic

Summary:
Cardiolipin (CL) is an important component of the inner mitochondrial membrane where it constitutes about 20% of the total lipid composition. It is essential for the optimal function of numerous enzymes that are involved in mitochondrial energy metabolism (Wikipedia). Cardiolipin biosynthesis occurs mainly in the mitochondria, but there also exists an alternative synthesis route for CDP-diacylglycerol that takes place in the endoplasmic reticulum. This second route may supplement this pathway. All membrane-localized enzymes are coloured dark green in the image. First, dihydroxyacetone phosphate (or glycerone phosphate) from glycolysis is used by the cytosolic enzyme glycerol-3-phosphate dehydrogenase [NAD(+)] to synthesize sn-glycerol 3-phosphate. Second, the mitochondrial outer membrane enzyme glycerol-3-phosphate acyltransferase esterifies an acyl-group to the sn-1 position of sn-glycerol 3-phosphate to form 1-acyl-sn-glycerol 3-phosphate (lysophosphatidic acid or LPA). Third, the enzyme 1-acyl-sn-glycerol-3-phosphate acyltransferase converts LPA into phosphatidic acid (PA or 1,2-diacyl-sn-glycerol 3-phosphate) by esterifying an acyl-group to the sn-2 position of the glycerol backbone. PA is then transferred to the inner mitochondrial membrane to continue cardiolipin synthesis. Fourth, magnesium-dependent phosphatidate cytidylyltransferase catalyzes the conversion of PA into CDP-diacylglycerol. Fifth, CDP-diacylglycerol--glycerol-3-phosphate 3-phosphatidyltransferase synthesizes phosphatidylglycerophosphate (PGP). Sixth, phosphatidylglycerophosphatase and protein-tyrosine phosphatase dephosphorylates PGP to form phosphatidylglycerol (PG). Last, cardiolipin synthase catalyzes the synthesis of cardiolipin by transferring a phosphatidyl group from a second CDP-diacylglycerol to PG. It requires a divalent metal cation cofactor.

References:
PMID 15057822, PMID 22673903, PMID 15489334, PMID 15632090